Glycine, serine, alanine, and threonine metabolism in Blautia wexlerae AGR2146
Subsystem of AGORA2 Blautia wexlerae AGR2146, a genome-scale metabolic model of Blautia wexlerae AGR2146, version 2.01. It holds 13 reactions and 14 genes.

1. aspartate kinase, irreversible
   L-aspartate + ATP -> 4-Phospho-L-aspartate + ADP  (cytosol)
   Genes: G599_RS0102055 or G599_RS0107985

2. aspartate-semialdehyde dehydrogenase, EC 1.2.1.11
   L-Aspartate 4-semialdehyde + NADP+ + phosphate <-> 4-Phospho-L-aspartate + H+ + NADPH  (cytosol)
   Genes: G599_RS0110025

3. Choline sulfate sulfohydrolase, EC 3.1.6.6
   Choline sulfate + H2O -> Choline + H+ + sulfate  (cytosol)
   Genes: G599_RS0115420

4. homoserine dehydrogenase (NADH), EC 1.1.1.3
   L-homoserine + NAD+ <-> L-Aspartate 4-semialdehyde + H+ + NADH  (cytosol)
   Genes: G599_RS0102385 or G599_RS0107980

5. homoserine dehydrogenase (NADPH), EC 1.1.1.3
   L-homoserine + NADP+ <-> L-Aspartate 4-semialdehyde + H+ + NADPH  (cytosol)
   Genes: G599_RS0107980 or G599_RS0102385

6. homoserine kinase, EC 2.7.1.39
   ATP + L-homoserine -> ADP + H+ + O-phosphonato-L-homoserine(2-)  (cytosol)
   Genes: G599_RS0117240

7. Threonine Synthase, EC 4.2.3.1
   H2O + O-phosphonato-L-homoserine(2-) -> phosphate + L-threonine  (cytosol)
   Genes: G599_RS0107240

8. Threonine aldolase
   L-threonine -> Acetaldehyde + Glycine  (cytosol)
   Genes: G599_RS0114365

9. L-threonine dehydrogenase, EC 1.1.1.103
   NAD+ + L-threonine -> L-2-amino-3-oxobutanoic acid + H+ + NADH  (cytosol)
   Genes: G599_RS0102230

10. L-Threonine Deaminase, EC 4.3.1.19
   L-threonine -> 2-Oxobutanoate + Ammonium  (cytosol)
   Genes: G599_RS0117645

11. 3-Phospho-D-glycerateNAD+ 2-oxidoreductase, EC 1.1.1.95
   3-Phospho-D-glycerate + NAD+ <-> 3-phosphonatooxypyruvate(3-) + H+ + NADH  (cytosol)
   Genes: G599_RS0112490 or G599_RS0105615

12. Phosphoserine Transaminase, EC 2.6.1.52
   3-phosphonatooxypyruvate(3-) + L-glutamate -> 2-Oxoglutarate + O-Phospho-L-serine  (cytosol)
   Genes: G599_RS0105610

13. Phosphoserine Phosphatase (L-Serine), EC 3.1.3.3
   H2O + O-Phospho-L-serine -> phosphate + L-serine  (cytosol)
   Genes: G599_RS0117240

Genes: G599_RS0110025, G599_RS0102055, G599_RS0107985, G599_RS0115420, G599_RS0102385, G599_RS0107980, G599_RS0117240, G599_RS0112490, G599_RS0105615, G599_RS0105610, G599_RS0114365, G599_RS0102230, G599_RS0117645, G599_RS0107240